AGORA2 Enterococcus faecalis B2949: Transport, extracellular (part 1 of 2)
Organism: Enterococcus faecalis B2949
173 reactions and 177 genes.

- 1,5-Diaminopentane [cytosol] -> 1,5-Diaminopentane [extracellular space]. 1,5-Diaminopentane (cadaverine) export, no gene assigned.
- 2-Oxobutanoate [extracellular space] + H+ [extracellular space] <-> 2-Oxobutanoate [cytosol] + H+ [cytosol]. 2-Oxobutanoate transport via proton symport, reversible, no gene assigned.
- 4-Aminobenzoate [extracellular space] + H+ [extracellular space] -> 4-Aminobenzoate [cytosol] + H+ [cytosol]. 4-aminobenzoic acid transport via proton symport, no gene assigned.
- 5-Fluorouracil [extracellular space] <-> 5-Fluorouracil [cytosol]. 5-Fluorouracil transport via Faciliated Diffusion, no gene assigned.
- Acetaldehyde [extracellular space] <-> Acetaldehyde [cytosol]. Acetaldehyde Reversible Transport, no gene assigned.
- N-acetyl-D-glucosamine [extracellular space] + H+ [extracellular space] -> N-acetyl-D-glucosamine [cytosol] + H+ [cytosol]. N-acetylglucosamine transport via proton symport irreversible, no gene assigned.
- N-acetyl-D-glucosamine [extracellular space] + Phosphoenolpyruvate [cytosol] -> N-acetyl-D-glucosamine 6-phosphate(2-) [cytosol] + Pyruvate [cytosol]. N-Acetyl-D-glucosamine transport via PEP:Pyr PTS (EC 2.7.1.69), encoded by SOU_RS07310 and unknown gene and SOU_RS11255 and SOU_RS11255.
- H+ [extracellular space] + Pyruvate [extracellular space] <-> H+ [cytosol] + Pyruvate [cytosol]. Transport of Pyruvate Reversible via Proton Symport, no gene assigned.
- (R)-Acetoin [extracellular space] <-> (R)-Acetoin [cytosol]. R acetoin diffusion, no gene assigned.
- Acetate [extracellular space] <-> Acetate [cytosol]. acetate transporter, no gene assigned.
- Adenine [extracellular space] + H+ [extracellular space] -> Adenine [cytosol] + H+ [cytosol]. adenine transport in via proton symport, no gene assigned.
- Adenosine [extracellular space] + H+ [extracellular space] <-> Adenosine [cytosol] + H+ [cytosol]. Adenosine Transport Cnt3, no gene assigned.
- Adenosylcobalamin [extracellular space] + ATP [cytosol] + H2O [cytosol] -> Adenosylcobalamin [cytosol] + ADP [cytosol] + H+ [cytosol] + phosphate [cytosol]. Adenosylcobalamin transport via ABC system, encoded by 1157394.3.1616_56.peg.
- L-alanyl-L-aspartate [extracellular space] + ATP [cytosol] + H2O [cytosol] -> ADP [cytosol] + L-alanyl-L-aspartate [cytosol] + H+ [cytosol] + phosphate [cytosol]. L-alanyl-L-aspartate transport via ABC system, encoded by (SOU_RS18730 or SOU_RS08240) or (SOU_RS08230 or SOU_RS18720) or (SOU_RS18735 or SOU_RS08235) or (SOU_RS11245 or SOU_RS08215 or SOU_RS18410 or SOU_RS18600 or SOU_RS16555 or SOU_RS18715 or SOU_RS09040 or SOU_RS19635 or SOU_RS04375 or SOU_RS12555 or SOU_RS07760).
- L-alanyl-L-glutamine [extracellular space] + ATP [cytosol] + H2O [cytosol] -> ADP [cytosol] + L-alanyl-L-glutamine [cytosol] + H+ [cytosol] + phosphate [cytosol]. L-alanyl-L-glutamine transport via ABC system, encoded by (SOU_RS18730 or SOU_RS08240) or (SOU_RS08230 or SOU_RS18720) or (SOU_RS18735 or SOU_RS08235) or (SOU_RS04375 or SOU_RS12555 or SOU_RS07760 or SOU_RS18715 or SOU_RS16555 or SOU_RS18600 or SOU_RS08215 or SOU_RS11245 or SOU_RS18410 or SOU_RS19635 or SOU_RS09040).
- L-alanyl-L-glutamate [extracellular space] + ATP [cytosol] + H2O [cytosol] -> ADP [cytosol] + L-alanyl-L-glutamate [cytosol] + H+ [cytosol] + phosphate [cytosol]. L-alanyl-L-glutamate transport via ABC system, encoded by (SOU_RS08240 or SOU_RS18730) or (SOU_RS18720 or SOU_RS08230) or (SOU_RS18735 or SOU_RS08235) or (SOU_RS07760 or SOU_RS12555 or SOU_RS04375 or SOU_RS09040 or SOU_RS19635 or SOU_RS08215 or SOU_RS11245 or SOU_RS18410 or SOU_RS18600 or SOU_RS16555 or SOU_RS18715).
- L-alanylglycine [extracellular space] + ATP [cytosol] + H2O [cytosol] -> ADP [cytosol] + L-alanylglycine [cytosol] + H+ [cytosol] + phosphate [cytosol]. L-alanylglycine transport via ABC system, encoded by (SOU_RS08240 or SOU_RS18730) or (SOU_RS08230 or SOU_RS18720) or (SOU_RS18735 or SOU_RS08235) or (SOU_RS07760 or SOU_RS12555 or SOU_RS04375 or SOU_RS09040 or SOU_RS19635 or SOU_RS08215 or SOU_RS11245 or SOU_RS18410 or SOU_RS18600 or SOU_RS16555 or SOU_RS18715).
- L-alanyl-L-histidine [extracellular space] + ATP [cytosol] + H2O [cytosol] -> ADP [cytosol] + L-alanyl-L-histidine [cytosol] + H+ [cytosol] + phosphate [cytosol]. L-alanyl-L-histidine transport via ABC system, encoded by (SOU_RS08240 or SOU_RS18730) or (SOU_RS18720 or SOU_RS08230) or (SOU_RS18735 or SOU_RS08235) or (SOU_RS07760 or SOU_RS04375 or SOU_RS12555 or SOU_RS09040 or SOU_RS19635 or SOU_RS16555 or SOU_RS18600 or SOU_RS18715 or SOU_RS11245 or SOU_RS18410 or SOU_RS08215).
- L-alanyl-L-leucine [extracellular space] + ATP [cytosol] + H2O [cytosol] -> ADP [cytosol] + L-alanyl-L-leucine [cytosol] + H+ [cytosol] + phosphate [cytosol]. L-alanyl-L-leucine transport via ABC system, encoded by (SOU_RS08240 or SOU_RS18730) or (SOU_RS18720 or SOU_RS08230) or (SOU_RS08235 or SOU_RS18735) or (SOU_RS07760 or SOU_RS12555 or SOU_RS04375 or SOU_RS09040 or SOU_RS19635 or SOU_RS18410 or SOU_RS08215 or SOU_RS11245 or SOU_RS16555 or SOU_RS18600 or SOU_RS18715).
- L-alanine [extracellular space] <-> L-alanine [cytosol]. Transport of Alanine via Pat4, encoded by 1157394.3.1103.peg.
- L-alanyl-L-threonine [extracellular space] + ATP [cytosol] + H2O [cytosol] -> ADP [cytosol] + L-alanyl-L-threonine [cytosol] + H+ [cytosol] + phosphate [cytosol]. L-alanyl-L-threonine transport via ABC system, encoded by (SOU_RS18730 or SOU_RS08240) or (SOU_RS08230 or SOU_RS18720) or (SOU_RS08235 or SOU_RS18735) or (SOU_RS09040 or SOU_RS19635 or SOU_RS11245 or SOU_RS08215 or SOU_RS18410 or SOU_RS18600 or SOU_RS16555 or SOU_RS18715 or SOU_RS07760 or SOU_RS04375 or SOU_RS12555).
- Allantoin [extracellular space] + H+ [extracellular space] <-> Allantoin [cytosol] + H+ [cytosol]. Allatoin transport in via proton symport, encoded by SOU_RS19475 or SOU_RS18210.
- Arbutin [extracellular space] + Phosphoenolpyruvate [cytosol] -> Arbutin 6-phosphate [cytosol] + Pyruvate [cytosol]. arbutin transport via PEP:Pyr PTS, encoded by (SOU_RS05305 or SOU_RS11685 or SOU_RS15975) and unknown gene and SOU_RS07310 and (SOU_RS05305 or SOU_RS11685 or SOU_RS15975) and (SOU_RS05305 or SOU_RS11685 or SOU_RS15975).
- L-arabinose [extracellular space] + ATP [cytosol] + H2O [cytosol] -> ADP [cytosol] + L-arabinose [cytosol] + H+ [cytosol] + phosphate [cytosol]. L-arabinose transport via ABC system (EC 3.6.3.17), encoded by (SOU_RS14615 and SOU_RS14620 and SOU_RS14625) or SOU_RS08370.
- L-arginine [extracellular space] + ATP [cytosol] + H2O [cytosol] -> ADP [cytosol] + L-arginine [cytosol] + H+ [cytosol] + phosphate [cytosol]. L-arginine transport via ABC system (EC 3.6.3.21), encoded by 1157394.3.237_30.peg or 1157394.3.903_30.peg.
- L-arginine [extracellular space] + Ornithine [cytosol] <-> L-arginine [cytosol] + Ornithine [extracellular space]. Y+Lat2 Utilized Transport, encoded by 1157394.3.147.peg.
- L-arginine [extracellular space] + H+ [extracellular space] -> L-arginine [cytosol] + H+ [cytosol]. L arginine transport in via proton symport, no gene assigned.
- Arsenobetaine [extracellular space] + ATP [cytosol] + H2O [cytosol] -> ADP [cytosol] + Arsenobetaine [cytosol] + H+ [cytosol] + phosphate [cytosol]. arsenobetaine transport in via ABC system, encoded by SOU_RS16170 and SOU_RS16165 and SOU_RS16170.
- L-asparagine [extracellular space] + H+ [extracellular space] <-> L-asparagine [cytosol] + H+ [cytosol]. L-asparagine reversible transport via proton symport, no gene assigned.
- L-aspartate [extracellular space] + H+ [extracellular space] <-> L-aspartate [cytosol] + H+ [cytosol]. L-aspartate reversible transport via proton symport, no gene assigned.
- calcium(2+) [extracellular space] + H+ [cytosol] -> calcium(2+) [cytosol] + H+ [extracellular space]. Calcium transport via proton antiport, irreversible, no gene assigned.
- ATP [cytosol] + Cob(I)alamin [extracellular space] + H2O [cytosol] -> ADP [cytosol] + Cob(I)alamin [cytosol] + H+ [cytosol] + phosphate [cytosol]. Cob(1)alamin transport via ABC system (EC 3.6.3.33), encoded by unknown gene and SOU_RS11840 and SOU_RS11835 and SOU_RS11830.
- ATP [cytosol] + Cob(II)alamin [extracellular space] + H2O [cytosol] -> ADP [cytosol] + Cob(II)alamin [cytosol] + H+ [cytosol] + phosphate [cytosol]. Cob(II)alamin transport via ABC system, encoded by SOU_RS11840 and SOU_RS11830 and SOU_RS11835.
- ATP [cytosol] + Cadmium [cytosol] + H2O [cytosol] -> ADP [cytosol] + Cadmium [extracellular space] + H+ [cytosol] + phosphate [cytosol]. cadmium transport out via ABC system (EC 3.6.3.3, 3.6.3.46), encoded by SOU_RS16095 or SOU_RS08060 or SOU_RS10700 or SOU_RS07535.
- cellobiose [extracellular space] + Phosphoenolpyruvate [cytosol] -> 6-Phospho-beta-D-glucosyl-(1,4)-D-glucose [cytosol] + Pyruvate [cytosol]. cellobiose transport via PEPPyr PTS, encoded by (SOU_RS08755 and (SOU_RS11315 or SOU_RS08760 or SOU_RS05410 or SOU_RS08730 or SOU_RS07885 or SOU_RS14785 or SOU_RS12830 or SOU_RS09520)) or (SOU_RS09515 or SOU_RS08750 or SOU_RS08725 or SOU_RS12450).
- ATP [cytosol] + L-cysteinylglycine [extracellular space] + H2O [cytosol] -> ADP [cytosol] + L-cysteinylglycine [cytosol] + H+ [cytosol] + phosphate [cytosol]. L-cysteinylglycine transport via ABC system, encoded by (SOU_RS18730 or SOU_RS08240) or (SOU_RS18720 or SOU_RS08230) or (SOU_RS18735 or SOU_RS08235) or (SOU_RS12555 or SOU_RS04375 or SOU_RS07760 or SOU_RS11245 or SOU_RS18410 or SOU_RS08215 or SOU_RS18600 or SOU_RS16555 or SOU_RS18715 or SOU_RS09040 or SOU_RS19635).
- ATP [cytosol] + Choline [extracellular space] + H2O [cytosol] -> ADP [cytosol] + Choline [cytosol] + H+ [cytosol] + phosphate [cytosol]. choline transport via ABC system, encoded by SOU_RS08025 and SOU_RS08020 and SOU_RS08010 and SOU_RS08015.
- ATP [cytosol] + Choline sulfate [extracellular space] + H2O [cytosol] -> ADP [cytosol] + Choline sulfate [cytosol] + H+ [cytosol] + phosphate [cytosol]. Choline ABC transport, encoded by SOU_RS08020 and SOU_RS08010 and SOU_RS08015 and SOU_RS08025.
- Citrate [extracellular space] + H+ [extracellular space] -> Citrate [cytosol] + H+ [cytosol]. citrate transport in via proton symport, no gene assigned.
- CO2 [extracellular space] <-> CO2 [cytosol]. CO2 Transporter via Diffusion, no gene assigned.
- Co2+ [cytosol] <-> Co2+ [extracellular space]. cobalt transport in/out via permease (no H+), encoded by SOU_RS08600.
- ATP [cytosol] + L-Carnitine [extracellular space] + H2O [cytosol] -> ADP [cytosol] + L-Carnitine [cytosol] + H+ [cytosol] + phosphate [cytosol]. L-carnitine transport via ABC system, encoded by SOU_RS08025 and SOU_RS08015 and SOU_RS08020 and SOU_RS08010.
- cytosine [extracellular space] + H+ [extracellular space] -> cytosine [cytosol] + H+ [cytosol]. cytosine transport in via proton symport, encoded by SOU_RS19475.
- ATP [cytosol] + crotonobetaine [extracellular space] + H2O [cytosol] -> ADP [cytosol] + crotonobetaine [cytosol] + H+ [cytosol] + phosphate [cytosol]. Crotono-betaine ABC transport, encoded by SOU_RS16170 and SOU_RS16170 and SOU_RS16165.
- L-cysteine [extracellular space] + H+ [extracellular space] <-> L-cysteine [cytosol] + H+ [cytosol]. L-cysteine reversible transport via proton symport, no gene assigned.
- ATP [cytosol] + Gemcitabine [extracellular space] + H2O [cytosol] -> ADP [cytosol] + Gemcitabine [cytosol] + H+ [cytosol] + phosphate [cytosol]. Gemcitabine (2,2-difluorodeoxycytidine) Purine nucleoside ABC transporter, encoded by 1157394.3.174_22.peg or 1157394.3.175_22.peg or 1157394.3.176_23.peg or 1157394.3.177_24.peg or 1157394.3.178_25.peg.
- 2,2-Difluorodeoxyuridine [cytosol] -> 2,2-Difluorodeoxyuridine [extracellular space]. 2,2-Difluorodeoxyuridine export, encoded by 1157394.3.174_22.peg or 1157394.3.175_22.peg or 1157394.3.176_23.peg or 1157394.3.177_24.peg or 1157394.3.178_25.peg.
- L-dopa [extracellular space] + Dopamine [cytosol] <-> L-dopa [cytosol] + Dopamine [extracellular space]. L-Dopa/Dopamine antiport, encoded by 1157394.3.657.peg.
- L-dopa [extracellular space] + Dopamine [cytosol] + H+ [cytosol] + Sodium [extracellular space] <-> L-dopa [cytosol] + Dopamine [extracellular space] + H+ [extracellular space] + Sodium [cytosol]. L-Dopa/Dopamine antiport via Na+ and proton, encoded by 1157394.3.658.peg.
- ATP [cytosol] + 2-deoxy-D-ribose [extracellular space] + H2O [cytosol] -> ADP [cytosol] + 2-deoxy-D-ribose [cytosol] + H+ [cytosol] + phosphate [cytosol]. Deoxyribose transport via ABC system, encoded by unknown gene and SOU_RS18025 and unknown genes.
- Ethanolamine [extracellular space] + H+ [extracellular space] -> Ethanolamine [cytosol] + H+ [cytosol]. Ethanolamine transport in via proton symport, encoded by SOU_RS11740.
- Ethanol [extracellular space] + H+ [extracellular space] <-> Ethanol [cytosol] + H+ [cytosol]. ethanol reversible transport via proton symport, no gene assigned.
- 5-Fluorocytosine [extracellular space] <-> 5-Fluorocytosine [cytosol]. 5-fluorocytosine transport via Faciliated Diffusion, no gene assigned.
- ATP [cytosol] + Fe2+ [extracellular space] + H2O [cytosol] -> ADP [cytosol] + Fe2+ [cytosol] + H+ [cytosol] + phosphate [cytosol]. iron (II) transport via ABC system, encoded by SOU_RS06290.
- ATP [cytosol] + Fe3+ [extracellular space] + H2O [cytosol] -> ADP [cytosol] + Fe3+ [cytosol] + H+ [cytosol] + phosphate [cytosol]. iron (III) transport via ABC system (EC 3.6.3.30), no gene assigned.
- ATP [cytosol] + Ferrichrome [extracellular space] + H2O [cytosol] -> ADP [cytosol] + Ferrichrome [cytosol] + H+ [cytosol] + phosphate [cytosol]. Ferrichrome transport via ABC module, encoded by ((SOU_RS18620 or SOU_RS18615) and SOU_RS18605 and SOU_RS18610) or (SOU_RS04775 and unknown genes.
- ATP [cytosol] + Folate [cytosol] + H2O [cytosol] -> ADP [cytosol] + Folate [extracellular space] + H+ [cytosol] + phosphate [cytosol]. Folate Transport by ABCa11, encoded by 1157394.3.948_25.peg.
- Folate [cytosol] -> Folate [extracellular space]. Folate secretion, no gene assigned.
- Formate [extracellular space] + H+ [extracellular space] <-> Formate [cytosol] + H+ [cytosol]. formate transport in via proton symport, encoded by SOU_RS18545 or SOU_RS10630.
- D-Fructose [extracellular space] + Phosphoenolpyruvate [cytosol] -> D-Fructose 1-phosphate [cytosol] + Pyruvate [cytosol]. D-fructose transport via PEP:Pyr PTS, encoded by SOU_RS07340 and SOU_RS07310 and SOU_RS07340 and unknown gene and SOU_RS07340.
- D-Fructose [extracellular space] <-> D-Fructose [cytosol]. Transport of D-Fructose via Uniport, no gene assigned.
- galactitol [extracellular space] + Phosphoenolpyruvate [cytosol] -> Galactitol 1-phosphate [cytosol] + Pyruvate [cytosol]. Galactitol transport via PEP:Pyr PTS, encoded by SOU_RS07310 and unknown genes.
- ATP [cytosol] + D-Galactose [extracellular space] + H2O [cytosol] -> ADP [cytosol] + D-Galactose [cytosol] + H+ [cytosol] + phosphate [cytosol]. D-galactose transport via ABC system (EC 3.6.3.17), no gene assigned.
- D-Galactose [extracellular space] <-> D-Galactose [cytosol]. Galactose Transport (Uniport), no gene assigned.
- D-Glucosamine [extracellular space] + Phosphoenolpyruvate [cytosol] -> D-Glucosamine 6-phosphate [cytosol] + Pyruvate [cytosol]. D-glucosamine transport via PEP:Pyr PTS, encoded by SOU_RS07310 and unknown gene.
- ATP [cytosol] + gamma-butyrobetaine [extracellular space] + H2O [cytosol] -> ADP [cytosol] + gamma-butyrobetaine [cytosol] + H+ [cytosol] + phosphate [cytosol]. gbbtn[c] ABC transport, encoded by SOU_RS16170 and SOU_RS16170 and SOU_RS16165.
- D-gluconate [extracellular space] + H+ [extracellular space] <-> D-gluconate [cytosol] + H+ [cytosol]. D-gluconate transport via proton symport, reversible, no gene assigned.
- ATP [cytosol] + D-glucose [extracellular space] + H2O [cytosol] -> ADP [cytosol] + D-glucose [cytosol] + H+ [cytosol] + phosphate [cytosol]. D-glucose transport via ABC system (EC 3.6.3.17), encoded by (SOU_RS14620 and SOU_RS14615 and SOU_RS14625) or SOU_RS08370.
- D-glucose [extracellular space] + Phosphoenolpyruvate [cytosol] -> D-Glucose 6-phosphate [cytosol] + Pyruvate [cytosol]. D-glucose transport via PEP:Pyr PTS, encoded by unknown genes and SOU_RS15390) or (SOU_RS07310 and unknown genes and SOU_RS15390 and unknown gene) or ((SOU_RS04210 or SOU_RS08465) and (SOU_RS04210 or SOU_RS08465)).
- ATP [cytosol] + L-glutamine [extracellular space] + H2O [cytosol] -> ADP [cytosol] + L-glutamine [cytosol] + H+ [cytosol] + phosphate [cytosol]. L-glutamine transport via ABC system (EC 3.6.3.21), encoded by 1157394.3.1649_24.peg.
- L-glutamate [extracellular space] + H+ [extracellular space] <-> L-glutamate [cytosol] + H+ [cytosol]. L-glutamate transport via proton symport, reversible, encoded by SOU_RS05865.
- ATP [cytosol] + Glycyl-L-asparagine [extracellular space] + H2O [cytosol] -> ADP [cytosol] + Glycyl-L-asparagine [cytosol] + H+ [cytosol] + phosphate [cytosol]. Glycyl-L-asparagine transport via ABC system, encoded by (SOU_RS08240 or SOU_RS18730) or (SOU_RS18720 or SOU_RS08230) or (SOU_RS08235 or SOU_RS18735) or (SOU_RS04375 or SOU_RS12555 or SOU_RS07760 or SOU_RS18715 or SOU_RS18600 or SOU_RS16555 or SOU_RS08215 or SOU_RS11245 or SOU_RS18410 or SOU_RS19635 or SOU_RS09040).
- ATP [cytosol] + Glycyl-L-aspartate [extracellular space] + H2O [cytosol] -> ADP [cytosol] + Glycyl-L-aspartate [cytosol] + H+ [cytosol] + phosphate [cytosol]. Glycyl-L-aspartate transport via ABC system, encoded by (SOU_RS08240 or SOU_RS18730) or (SOU_RS18720 or SOU_RS08230) or (SOU_RS18735 or SOU_RS08235) or (SOU_RS09040 or SOU_RS19635 or SOU_RS08215 or SOU_RS11245 or SOU_RS18410 or SOU_RS16555 or SOU_RS18600 or SOU_RS18715 or SOU_RS07760 or SOU_RS04375 or SOU_RS12555).
- ATP [cytosol] + glycine betaine [extracellular space] + H2O [cytosol] -> ADP [cytosol] + glycine betaine [cytosol] + H+ [cytosol] + phosphate [cytosol]. Glycine betaine transport via ABC system, encoded by (SOU_RS16165 and SOU_RS16170 and SOU_RS16170) or SOU_RS07130 or SOU_RS07135 or SOU_RS16165.
- ATP [cytosol] + Gly-Cys [extracellular space] + H2O [cytosol] -> ADP [cytosol] + Gly-Cys [cytosol] + H+ [cytosol] + phosphate [cytosol]. Gly-Cys ABC transporter, encoded by (SOU_RS08240 or SOU_RS18730) or (SOU_RS08230 or SOU_RS18720) or (SOU_RS08235 or SOU_RS18735) or (SOU_RS12555 or SOU_RS04375 or SOU_RS07760 or SOU_RS08215 or SOU_RS11245 or SOU_RS18410 or SOU_RS18600 or SOU_RS16555 or SOU_RS18715 or SOU_RS09040 or SOU_RS19635).
- Glycerol [cytosol] <-> Glycerol [extracellular space]. Glycerol Transport via Channel, encoded by SOU_RS12720 or SOU_RS13185.
- ATP [cytosol] + Glycyl-L-glutamine [extracellular space] + H2O [cytosol] -> ADP [cytosol] + Glycyl-L-glutamine [cytosol] + H+ [cytosol] + phosphate [cytosol]. Glycyl-L-glutamine transport via ABC system, encoded by (SOU_RS08240 or SOU_RS18730) or (SOU_RS08230 or SOU_RS18720) or (SOU_RS08235 or SOU_RS18735) or (SOU_RS12555 or SOU_RS04375 or SOU_RS07760 or SOU_RS18410 or SOU_RS11245 or SOU_RS08215 or SOU_RS18600 or SOU_RS16555 or SOU_RS18715 or SOU_RS09040 or SOU_RS19635).
- ATP [cytosol] + Glycyl-L-glutamate [extracellular space] + H2O [cytosol] -> ADP [cytosol] + Glycyl-L-glutamate [cytosol] + H+ [cytosol] + phosphate [cytosol]. Glycyl-L-glutamate transport via ABC system, encoded by (SOU_RS08240 or SOU_RS18730) or (SOU_RS18720 or SOU_RS08230) or (SOU_RS18735 or SOU_RS08235) or (SOU_RS18600 or SOU_RS16555 or SOU_RS18715 or SOU_RS11245 or SOU_RS08215 or SOU_RS18410 or SOU_RS09040 or SOU_RS19635 or SOU_RS04375 or SOU_RS12555 or SOU_RS07760).
- Glycylleucine [extracellular space] + H+ [extracellular space] -> Glycylleucine [cytosol] + H+ [cytosol]. Transport of Glycylleucine by the Apical Pept1 Amino Acid Transporters, encoded by (SOU_RS08240 or SOU_RS18730) or (SOU_RS18720 or SOU_RS08230) or (SOU_RS18735 or SOU_RS08235) or (SOU_RS09040 or SOU_RS19635 or SOU_RS16555 or SOU_RS18600 or SOU_RS18715 or SOU_RS11245 or SOU_RS08215 or SOU_RS18410 or SOU_RS07760 or SOU_RS12555 or SOU_RS04375).
- ATP [cytosol] + Glycyl-L-methionine [extracellular space] + H2O [cytosol] -> ADP [cytosol] + Glycyl-L-methionine [cytosol] + H+ [cytosol] + phosphate [cytosol]. Glycyl-L-methionine transport via ABC system, encoded by (SOU_RS08240 or SOU_RS18730) or (SOU_RS08230 or SOU_RS18720) or (SOU_RS18735 or SOU_RS08235) or (SOU_RS07760 or SOU_RS04375 or SOU_RS12555 or SOU_RS19635 or SOU_RS09040 or SOU_RS18715 or SOU_RS16555 or SOU_RS18600 or SOU_RS08215 or SOU_RS11245 or SOU_RS18410).